One subsystem of AGORA2 Salmonella enterica subsp enterica serovar Typhimurium str 14028S, a genome-scale metabolic model of Salmonella enterica subsp enterica serovar Typhimurium str 14028S, version 2.01: 7 reactions and 8 genes.

- alpha-L-Fucoside + H2O <=> L-fucose + alcohol in the cytosol. alpha-L-fucoside fucohydrolase, encoded by WP_000024779.1.
- CMP-N-acetyl-beta-neuraminate(2-) + alpha-N-acetylneuraminosyl-(2->3)-beta-D-galactosyl-(1->4)-beta-D-glucosylceramide(1-) <=> CMP + GD3 + H+ in the cytosol. CMP-N-acetylneuraminate:alpha-N-acetylneuraminyl-2,3-beta-D-galactoside alpha-2,8-N-acetylneuraminyltransferase, encoded by STM14_RS02735 or WP_000348074.1.
- alpha-N-Acetylneuraminyl-2,3-beta-D-galactosyl-R + CMP-N-acetyl-beta-neuraminate(2-) <=> alpha-N-Acetylneuraminyl-2,8-alpha-N-acetylneuraminyl-2,3-beta-D- galactosyl-R + CMP + H+ in the cytosol. CMP-N-acetylneuraminate:alpha-N-acetylneuraminyl-2,3-beta-D-galactoside alpha-2,8-N-acetylneuraminyltransferase, encoded by STM14_RS02735 or WP_000348074.1.
- N-acetylneuraminate + GT1b <=> GQ1 + H2O in the cytosol. Acylneuraminyl hydrolase, encoded by STM14_RS19940 or WP_000871560.1.
- N-acetylneuraminate + D-galactosyl-N-acylsphingosine + H+ <=> N-Acetylneuraminyl-Galactosylceramide + H2O in the cytosol. Acylneuraminyl hydrolase, encoded by WP_000871560.1 or STM14_RS19940.
- Dolichyl phosphate D-mannose, human liver homolog + 10 H2O <=> dolichyl phosphate(2-) + 10 H+ + 10 D-Mannose in the cytosol. Dolichyl-beta-D-mannosyl-phosphate dolichylphosphohydrolase, encoded by WP_000595626.1.
- D-Galactosyl-1,4-beta-D-glucosyl-R + UDP-D-galactose(2-) <=> D-Galactosyl-1,3-beta-D-galactosyl-1,4-beta-D-glucosyl-R + H+ + UDP in the cytosol. UDP-alpha-D-galactose:D-galactosyl-(1->4)-beta-D-glucosyl-R 3-beta-galactosyltransferase, encoded by WP_000741212.1 or STM14_RS01730.

Genes: WP_000024779.1, STM14_RS02735, WP_000348074.1, STM14_RS19940, WP_000871560.1, WP_000595626.1, WP_000741212.1, STM14_RS01730

Subsystem: N-glycan degradation